Glycerol metabolism in Saccharomyces cerevisiae
Subsystem of A. niger genome-scale model (spabinger/memosys), a genome-scale metabolic model of Saccharomyces cerevisiae. It holds 10 reactions.

1. Glycerol dehydrogenase (r129), EC 1.1.1.6
   Glycerol + NAD+ → Glycerone (DHA/dihydroxyacetone) + NADH  (cytoplasm)

2. Glycerone kinase (r136), EC 2.7.1.29
   ATP + Glycerone (DHA/dihydroxyacetone) → ADP + Glycerone phosphate (DHAP)  (cytoplasm)

3. Glycerol 3-phosphate dehydrogenase (NAD+ dependent) (r137), EC 1.1.1.8
   NADH + Glycerone phosphate (DHAP) → Glycerol 3-phosphate + NAD+  (cytoplasm)

4. Glycerol 3-phosphate dehydrogenase (FAD dependent) (FAD-dependent sn-glycerol-3-phosphate dehydrogenase) (r135), EC 1.1.99.5
   FAD [mitochondrion] + Glycerol 3-phosphate [cytoplasm] → FADH2 [mitochondrion] + Glycerone phosphate (DHAP) [cytoplasm]

5. Glycerol 3-phosphate phosphatase (r138), EC 3.1.3.21
   Glycerol 3-phosphate + Water → Glycerol + Orthophosphate  (cytoplasm)

6. Alcohol oxidase (r130), EC 1.1.3.13
   Glycerol + Oxygen → D-Glyceraldehyde + Hydrogen peroxide  (cytoplasm)

7. Glycerol dehydrogenase (r131), EC 1.1.1.72
   D-Glyceraldehyde + NADPH → Glycerol + NADP+  (cytoplasm)

8. Alcohol oxidase (r132), EC 1.1.3.13
   Glycerol + Oxygen → Glycerone (DHA/dihydroxyacetone) + Hydrogen peroxide  (cytoplasm)

9. Glycerol dehydrogenase  (NADP+) (r133), EC 1.1.1.72
   Glycerol + NADP+ → Glycerone (DHA/dihydroxyacetone) + NADPH  (cytoplasm)

10. Glycerol kinase (r134), EC 2.7.1.30
   ATP + Glycerol → ADP + Glycerol 3-phosphate  (cytoplasm)